Glycine, serine, alanine, and threonine metabolism in Capnocytophaga sputigena ATCC 33612
Subsystem of AGORA 1.03 Capnocytophaga sputigena ATCC 33612, a genome-scale metabolic model of Capnocytophaga sputigena ATCC 33612. It holds 15 reactions and 16 genes.

1. aspartate kinase, irreversible
   L-aspartate(1-) + ATP → 4-Phospho-L-aspartate + ADP  (cytosol)
   Genes: 553177.6.peg.1533 or 553177.6.peg.1534 or 553177.6.peg.1834

2. aspartate-semialdehyde dehydrogenase, EC 1.2.1.11
   L-Aspartate 4-semialdehyde + NADP+ + phosphate ⇌ 4-Phospho-L-aspartate + H+ + NADPH  (cytosol)
   Genes: 553177.6.peg.407

3. glycine cleavage complex, EC 2.1.2.10
   S-Aminomethyldihydrolipoylprotein + 5,6,7,8-Tetrahydrofolate → Dihydrolipolprotein + 5,10-Methylenetetrahydrofolate + Ammonium  (cytosol)
   Genes: (unknown gene and g.2243.peg.713) or g.2243.peg.1572

4. glycine-cleavage complex, EC 1.8.1.4
   Dihydrolipolprotein + NAD+ → H+ + Lipoylprotein + NADH  (cytosol)
   Genes: g.2243.peg.1146 or (g.2243.peg.713 and unknown gene) or (g.2243.peg.713 and unknown genes

5. Glycine Hydroxymethyltransferase, Reversible, EC 2.1.2.1
   L-serine + 5,6,7,8-Tetrahydrofolate ⇌ Glycine + H2O + 5,10-Methylenetetrahydrofolate  (cytosol)
   Genes: 553177.6.peg.2578

6. glycine C-acetyltransferase, EC 2.3.1.29, 2.3.1.37
   Acetyl-CoA + Glycine ⇌ L-2-amino-3-oxobutanoic acid + CoA  (cytosol)
   Genes: 553177.6.peg.2488

7. Threonine Aldolase
   L-threonine ⇌ acetaldehyde + Glycine  (cytosol)
   Genes: 553177.6.peg.742

8. homoserine dehydrogenase (NADH)
   L-homoserine + NAD+ ⇌ L-Aspartate 4-semialdehyde + H+ + NADH  (cytosol)
   Genes: 553177.6.peg.1533 or 553177.6.peg.1534

9. homoserine dehydrogenase (NADPH), EC 1.1.1.3
   L-homoserine + NADP+ ⇌ L-Aspartate 4-semialdehyde + H+ + NADPH  (cytosol)
   Genes: 553177.6.peg.1533 or 553177.6.peg.1534

10. 3-Phospho-D-glycerateNAD+ 2-oxidoreductase
   3-Phospho-D-glycerate + NAD+ ⇌ 3-phosphonatooxypyruvate(3-) + H+ + NADH  (cytosol)
   Genes: 553177.6.peg.513 or 553177.6.peg.64 or 553177.6.peg.832

11. Phosphoserine Transaminase, EC 2.6.1.52
   3-phosphonatooxypyruvate(3-) + L-glutamate(1-) → 2-Oxoglutarate + O-Phospho-L-serine  (cytosol)
   Genes: 553177.6.peg.63

12. Phosphoserine Phosphatase (L-Serine), EC 3.1.3.3
   H2O + O-Phospho-L-serine → phosphate + L-serine  (cytosol)

13. L-Serine hydro-lyase (adding homocysteine)
   Hydrogen sulfide + L-serine → L-cysteine + H2O  (cytosol)
   Genes: g.2243.peg.1430

14. L-threonine dehydrogenase, EC 1.1.1.103
   NAD+ + L-threonine → L-2-amino-3-oxobutanoic acid + H+ + NADH  (cytosol)

15. L-Threonine Deaminase, EC 4.3.1.19
   L-threonine → 2-Oxobutanoate + Ammonium  (cytosol)
   Genes: 553177.6.peg.1695